One subsystem of model_Lplantarum_diamond_auto (BioSystemsUM/merlinv4_paper), a genome-scale metabolic model of Lactiplantibacillus plantarum WCFS1: 3 reactions and 2 genes.

1. 3-Aminopropanal + NAD+ + H2O <=> beta-Alanine + NADH + H+, EC 1.2.1.19, 1.2.1.5, 1.2.1.3
   H2O + 3-Aminopropanal + NAD+ <=> H+ + beta-Alanine + NADH  (inside)
   Genes: lp_1665

2. L-Aspartate <=> beta-Alanine + CO2, EC 4.1.1.15, 4.1.1.11
   L-Aspartate <=> beta-Alanine + CO2  (inside)
   Genes: lp_0579

3. 4-Aminobutyraldehyde + NAD+ + H2O <=> 4-Aminobutanoate + NADH + H+, EC 1.2.1.19, 1.2.1.3
   H2O + NAD+ + 4-Aminobutyraldehyde <=> H+ + NADH + 4-Aminobutanoate  (inside)
   Genes: lp_1665

Genes: lp_1665, lp_0579

Subsystem: beta-Alanine metabolism